A KEGG organism pathway
Organism: Rhodoferax sp. AJA081-3 (Prokaryotes > Bacteria > Betaproteobacteria > Rhodoferax)
Projected from a reference pathway through KEGG orthologs, so not all of it need apply to this organism.

Reactions
  D-Glucose 1-phosphate => UDP-glucose. UTP + D-Glucose 1-phosphate <=> Diphosphate + UDP-glucose (R00289, EC 2.7.7.9). Catalysed by UTP---glucose-1-phosphate uridylyltransferase: HZ993_16310.
  (2R)-3-Sulfolactate <=> 3-Sulfopyruvate. (2R)-3-Sulfolactate + NAD+ <=> 3-Sulfopyruvate + NADH + H+ (R07136, EC 1.1.1.37). Catalysed by malate dehydrogenase: HZ993_07975.

This pathway is Sulfoquinovose metabolism - Rhodoferax sp. AJA081-3.
KEGG pathway rhoa00566
